A KEGG organism pathway
Organism: rtea
Derived from the reference map by orthology, which does not show that the pathway is active here.

## Reactions
dUTP => dUMP. dUTP + H2O <=> dUMP + Diphosphate (R02100, EC 3.6.1.23). Catalysed by dUTP diphosphatase: dut (HK414_18740).
IMP => Inosine. IMP + H2O <=> Inosine + Orthophosphate (R01126, EC 3.1.3.5). Catalysed by 5'-nucleotidase: HK414_02805, HK414_24305.
AMP => Adenosine. AMP + H2O <=> Adenosine + Orthophosphate (R00183, EC 3.1.3.5). Catalysed by 5'-nucleotidase: HK414_02805, HK414_24305.
Hypoxanthine => Xanthine. Hypoxanthine + NAD+ + H2O <=> Xanthine + NADH + H+ (R01768, EC 1.17.1.4). Catalysed by xanthine dehydrogenase YagS FAD-binding subunit: HK414_01310.
AMP <=> ADP. ATP + AMP <=> 2 ADP (R00127, EC 2.7.4.3). Catalysed by adenylate kinase: adk (HK414_13530).
GMP <=> GDP. ATP + GMP <=> ADP + GDP (R00332, EC 2.7.4.8). Catalysed by guanylate kinase: gmk (HK414_04575).
UMP <=> UDP. ATP + UMP <=> ADP + UDP (R00158, EC 2.7.4.22). Catalysed by uridylate kinase: HK414_12430.
GMP => Guanosine. GMP + H2O <=> Guanosine + Orthophosphate (R01227, EC 3.1.3.5). Catalysed by 5'-nucleotidase: HK414_02805, HK414_24305.
GMP => IMP. IMP + Ammonia + NADP+ <=> GMP + NADPH + H+ (R01134, EC 1.7.1.7). Catalysed by GMP reductase: HK414_09205.
dGTP => Deoxyguanosine. dGTP + H2O <=> Deoxyguanosine + Triphosphate (R01856, EC 3.1.5.1). Catalysed by dGTPase: HK414_22790.
dGMP => Deoxyguanosine. dGMP + H2O <=> Deoxyguanosine + Orthophosphate (R01968, EC 3.1.3.5). Catalysed by 5'-nucleotidase: HK414_02805, HK414_24305.
dGMP <=> dGDP. ATP + dGMP <=> ADP + dGDP (R02090, EC 2.7.4.8). Catalysed by guanylate kinase: gmk.
Uracil => UMP. UMP + Diphosphate <=> Uracil + 5-Phospho-alpha-D-ribose 1-diphosphate (R00966, EC 2.4.2.9). Catalysed by uracil phosphoribosyltransferase: upp (HK414_13760).
UMP => Uridine. UMP + H2O <=> Uridine + Orthophosphate (R00963, EC 3.1.3.5). Catalysed by 5'-nucleotidase: HK414_02805, HK414_24305.
CMP => Cytidine. CMP + H2O <=> Cytidine + Orthophosphate (R00511, EC 3.1.3.5). Catalysed by 5'-nucleotidase: HK414_02805, HK414_24305.
dUMP => Deoxyuridine. dUMP + H2O <=> Deoxyuridine + Orthophosphate (R02102, EC 3.1.3.5). Catalysed by 5'-nucleotidase: HK414_02805, HK414_24305.
dCMP => Deoxycytidine. dCMP + H2O <=> Deoxycytidine + Orthophosphate (R01664, EC 3.1.3.5). Catalysed by 5'-nucleotidase: HK414_02805, HK414_24305.
dTMP => Thymidine. dTMP + H2O <=> Thymidine + Orthophosphate (R01569, EC 3.1.3.5). Catalysed by 5'-nucleotidase: HK414_02805, HK414_24305.
dTTP => dTMP. dTTP + H2O <=> dTMP + Diphosphate (R11323, EC 3.6.1.-). Catalysed by nucleoside triphosphate pyrophosphatase: maf (HK414_13810).
Adenosine <=> AMP. ATP + Adenosine <=> ADP + AMP (R00185, EC 2.7.1.20). Catalysed by adenosine kinase: HK414_20970.
Xanthosine 5'-phosphate => Xanthosine. Xanthosine 5'-phosphate + H2O <=> Xanthosine + Orthophosphate (R02719, EC 3.1.3.5). Catalysed by 5'-nucleotidase: HK414_02805, HK414_24305.
UTP => UMP. UTP + H2O <=> UMP + Diphosphate (R00662, EC 3.6.1.-). Catalysed by nucleoside triphosphate pyrophosphatase: maf.
CTP => CMP. CTP + H2O <=> CMP + Diphosphate (R00515, EC 3.6.1.-). Catalysed by nucleoside triphosphate pyrophosphatase: maf.
2'-Deoxyinosine 5'-phosphate => Deoxyinosine. 2'-Deoxyinosine 5'-phosphate + H2O <=> Deoxyinosine + Orthophosphate (R12958, EC 3.1.3.5). Catalysed by 5'-nucleotidase: HK414_02805, HK414_24305.
dAMP <=> dADP. ATP + dAMP <=> ADP + dADP (R01547, EC 2.7.4.3). Catalysed by adenylate kinase: adk.
dAMP => Deoxyadenosine. dAMP + H2O <=> Deoxyadenosine + Orthophosphate (R02088, EC 3.1.3.5). Catalysed by 5'-nucleotidase: HK414_02805, HK414_24305.

The pathway described above: Nucleotide metabolism - rtea
KEGG pathway rtea01232
Class: Pathway map
